CoA synthesis in Klebsiella pneumoniae subsp pneumoniae WGLW2
Subsystem of AGORA2 Klebsiella pneumoniae subsp pneumoniae WGLW2, a genome-scale metabolic model of Klebsiella pneumoniae subsp pneumoniae WGLW2, version 2.01. It holds 13 reactions and 20 genes.
Reactions are grouped by the subsystem they have in other AGORA2 strains.

1. ATP:Pantothenate 4-Phosphotransferase (r0578), EC 2.7.1.33
   ATP + pantetheine <-> ADP + H+ + Pantetheine 4-phosphate  (cytoplasm)
   Genes: HMPREF1306_RS26140

2. Phosphopantetheine Adenylyltransferase (Ec 2.7.7.3) (PTPAT)
   ATP + H+ + Pantetheine 4-phosphate -> Dephospho-CoA + Diphosphate  (cytoplasm)
   Genes: HMPREF1306_RS03940 or WP_002922501.1

3. Dephospho Coenzyme A Kinase (DPCOAK), EC 2.7.1.24
   ATP + Dephospho-CoA -> ADP + CoA + H+  (cytoplasm)
   Genes: HMPREF1306_RS23260 or WP_002888649.1

4. 2 dehydropantoate formaldehyde lyase 3 methyl 2 oxobutanoate forming (2DHPL)
   2-Dehydropantoate <-> 3-methyl-2-oxobutanoate + formaldehyde  (cytoplasm)
   Genes: HMPREF1306_RS25965

5. 3-methyl-2-oxobutanoate hydroxymethyltransferase (MOHMT), EC 2.1.2.11
   3-methyl-2-oxobutanoate + H2O + 5,10-Methylenetetrahydrofolate -> 2-Dehydropantoate + 5,6,7,8-Tetrahydrofolate  (cytoplasm)
   Genes: WP_002888841.1 or HMPREF1306_RS23085 or HMPREF1306_RS25965

6. 2 dehydropantoate 2 reductase (DPRr), EC 1.1.1.169
   2-Dehydropantoate + H+ + NADPH <-> NADP+ + (R)-Pantoate  (cytoplasm)
   Genes: WP_002883178.1 or HMPREF1306_RS02550 or HMPREF1306_RS21905 or HMPREF1306_RS16350 or WP_004179633.1 or WP_004178742.1 or WP_004178742.1 or WP_004179633.1 or HMPREF1306_RS21905 or HMPREF1306_RS16350

7. pantothenate synthase (PANTS), EC 6.3.2.1
   beta-alanine + ATP + (R)-Pantoate -> AMP + H+ + (R)-Pantothenate + Diphosphate  (cytoplasm)
   Genes: WP_002888835.1 or HMPREF1306_RS23090

8. Pantothenate Kinase (PNTK), EC 2.7.1.33
   ATP + (R)-Pantothenate -> D-4-Phosphopantothenate + ADP + H+  (cytoplasm)
   Genes: HMPREF1306_RS26140 or HMPREF1306_RS26140

9. Phosphopantothenate-Cysteine Ligase (PPNCL3), EC 6.3.2.-, 6.3.2.5
   D-4-Phosphopantothenate + ATP + L-cysteine -> N-((R)-4-Phosphopantothenoyl)-L-cysteine + AMP + H+ + Diphosphate  (cytoplasm)
   Genes: HMPREF1306_RS03915

10. Phosphopantothenoylcysteine Decarboxylase (PPCDC), EC 4.1.1.36
   N-((R)-4-Phosphopantothenoyl)-L-cysteine + H+ -> CO2 + Pantetheine 4-phosphate  (cytoplasm)
   Genes: HMPREF1306_RS03915 and (HMPREF1306_RS03915 or WP_004188117.1)

11. (R)-4-Phosphopantothenate:L-Cysteine Ligase Ec:6.3.2.5 (r0671)
   D-4-Phosphopantothenate + CTP + L-cysteine -> N-((R)-4-Phosphopantothenoyl)-L-cysteine + CMP + H+ + Diphosphate  (cytoplasm)
   Genes: HMPREF1306_RS03915

12. acyl-carrier protein synthase (ACPS1), EC 2.7.8.7
   apoprotein + CoA -> acyl carrier protein + H+ + adenosine 3,5-bismonophosphate(4-)  (cytoplasm)
   Genes: HMPREF1306_RS09140

13. [acyl-carrier-protein] phosphodiesterase (ACPpds), EC 3.1.4.14
   acyl carrier protein + H2O -> apoprotein + H+ + Pantetheine 4-phosphate  (cytoplasm)
   Genes: HMPREF1306_RS22020

Genes: HMPREF1306_RS25965, HMPREF1306_RS09140, HMPREF1306_RS22020, HMPREF1306_RS23260, WP_002888649.1, WP_002883178.1, HMPREF1306_RS02550, HMPREF1306_RS21905, HMPREF1306_RS16350, WP_004179633.1, WP_004178742.1, WP_002888841.1, HMPREF1306_RS23085, WP_002888835.1, HMPREF1306_RS23090, HMPREF1306_RS26140, HMPREF1306_RS03915, WP_004188117.1, HMPREF1306_RS03940, WP_002922501.1